One subsystem of B_fragilis_HM_20 (behzadk/ParaGEM), a genome-scale metabolic model of an organism or community that the file does not name: 13 reactions and 12 genes.
The model file names no subsystems; reactions are grouped by the subsystem or pathway that their identifiers have in BiGG, VMH, KEGG or MetaCyc, so a group may be only a fragment of its pathway.

1. 2-dehydro-3-deoxy-phosphogluconate aldolase, EC 4.1.2.55
   2-Dehydro-3-deoxy-D-gluconate 6-phosphate -> Glyceraldehyde 3-phosphate + Pyruvate  (cytosol)
   Genes: EFR53568_1

2. Transaldolase, EC 2.2.1.2
   Glyceraldehyde 3-phosphate + Sedoheptulose 7-phosphate <-> D-Erythrose 4-phosphate + D-Fructose 6-phosphate  (cytosol)
   Genes: EFR54655_1

3. Sedoheptulose 1,7-bisphosphate D-glyceraldehyde-3-phosphate-lyase, EC 4.1.2.13
   Sedoheptulose 1,7-bisphosphate <-> Dihydroxyacetone phosphate + D-Erythrose 4-phosphate  (cytosol)

4. Transketolase, EC 2.2.1.1
   D-Erythrose 4-phosphate + D-Xylulose 5-phosphate <-> D-Fructose 6-phosphate + Glyceraldehyde 3-phosphate  (cytosol)
   Genes: EFR52297_1

5. Transketolase, EC 2.2.1.1
   Alpha-D-Ribose 5-phosphate + D-Xylulose 5-phosphate <-> Glyceraldehyde 3-phosphate + Sedoheptulose 7-phosphate  (cytosol)
   Genes: EFR52297_1

6. Phosphofructokinase (s7p), EC 2.7.1.11
   ATP + Sedoheptulose 7-phosphate -> ADP + H+ + Sedoheptulose 1,7-bisphosphate  (cytosol)
   Genes: EFR54124_1

7. Glucose 6-phosphate dehydrogenase, EC 1.1.1.49
   D-Glucose 6-phosphate + NADP+ <-> 6-phospho-D-glucono-1,5-lactone + H+ + NADPH  (cytosol)
   Genes: EFR52499_1

8. 6-phosphogluconolactonase, EC 3.1.1.31
   6-phospho-D-glucono-1,5-lactone + H2O -> 6-Phospho-D-gluconate + H+  (cytosol)
   Genes: EFR51751_1 or EFR52500_1

9. Phosphogluconate dehydrogenase, EC 1.1.1.44
   6-Phospho-D-gluconate + NADP+ -> CO2 + NADPH + D-Ribulose 5-phosphate  (cytosol)
   Genes: EFR52498_1

10. Ribulose 5-phosphate 3-epimerase, EC 5.1.3.1
   D-Ribulose 5-phosphate <-> D-Xylulose 5-phosphate  (cytosol)
   Genes: EFR55249_1

11. Ribose-5-phosphate isomerase, EC 5.3.1.6
   Alpha-D-Ribose 5-phosphate <-> D-Ribulose 5-phosphate  (cytosol)
   Genes: EFR52296_1 or EFR55049_1

12. Glucose 6 phosphate isomerase, EC 5.3.1.9
   D-Glucose 6-phosphate <-> Beta D glucose 6 phosphate  (cytosol)
   Genes: EFR55180_1

13. Beta-D-Glucose-6-phosphate NADP+ 1-oxoreductase, EC 1.1.1.49
   NADP+ + Beta D glucose 6 phosphate -> 6-phospho-D-glucono-1,5-lactone + H+ + NADPH  (cytosol)
   Genes: EFR52499_1

Genes: EFR53568_1, EFR52499_1, EFR55180_1, EFR52498_1, EFR54124_1, EFR51751_1, EFR52500_1, EFR55249_1, EFR52296_1, EFR55049_1, EFR54655_1, EFR52297_1

Subsystem: Pentose phosphate pathway